Lactobacillus plantarum strain LZ206 (Tjmoutinho/Lactobacillus): Steroid biosynthesis
Organism: Lactiplantibacillus plantarum
4 reactions and 1 gene.
The model file names no subsystems; reactions are grouped by the subsystem or pathway that their identifiers have in BiGG, VMH, KEGG or MetaCyc, so a group may be only a fragment of its pathway.

1. rxn07312, EC 2.1.1.41
   S-Adenosyl-L-methionine + Cycloartenol ⇌ S-Adenosyl-homocysteine + H+ + 24-Methylenecycloartanol  (cytosol)
   Genes: 1590_._265_._peg_._910

2. S-Adenosyl-L-methionine:zymosterol C-methyltransferase, EC 2.1.1.41
   S-Adenosyl-L-methionine + Zymosterol ⇌ S-Adenosyl-homocysteine + H+ + Fecosterol  (cytosol)
   Genes: 1590_._265_._peg_._910

3. (S)-2,3-Epoxysqualene mutase (cyclizing, lanosterol-forming), EC 5.4.99.7
   Lanosterol → Squalene 2,3-oxide  (cytosol)

4. squalene,NADPH:oxygen oxidoreductase (2,3-epoxidizing), EC 1.14.13.132, 1.14.99.7
   H2O + NADP + Squalene 2,3-oxide → NADPH + O2 + H+ + Supraene  (cytosol)